One subsystem of C_difficile_630 (cumbof/muODE), a genome-scale metabolic model of an organism or community that the file does not name: 82 reactions and 9 genes.

1. Dodecanoyl-[acyl-carrier protein]:malonyl-CoA C-acyltransferase(decarboxylating, oxoacyl- and enoyl-reducing), EC 1.3.1.9
   H+ + NADH + (2E)-Dodecenoyl-[acp] -> NAD + Dodecanoyl-ACP  (cytosol)
   Genes: NC_009089_1_1212 or NC_009089_1_2950 or NC_009089_1_815

2. dodecanoyl-[acyl-carrier-protein]:malonyl-[acyl-carrier-protein] C-acyltransferase (decarboxylating), EC 2.3.1.180
   H+ + Dodecanoyl-ACP + Malonyl-acyl-carrierprotein- -> CO2 + 3-oxotetradecanoyl-acp + ACP  (cytosol)
   Genes: NC_009089_1_1211 or NC_009089_1_1214 or NC_009089_1_1216 or NC_009089_1_2950 or NC_009089_1_815

3. (3R)-3-Hydroxytetradecanoyl-[acyl-carrier-protein]:NADP+ oxidoreductase, EC 1.1.1.100
   NADP + HMA <-> H+ + NADPH + 3-oxotetradecanoyl-acp  (cytosol)
   Genes: NC_009089_1_1214 or NC_009089_1_2950 or NC_009089_1_815

4. acetyl-CoA:[acyl-carrier-protein] S-acetyltransferase, EC 2.3.1.180
   Acetyl-CoA + ACP <-> CoA + Acetyl-ACP  (cytosol)
   Genes: NC_009089_1_1211 or NC_009089_1_1214 or NC_009089_1_2950 or NC_009089_1_815

5. Acyl-[acyl-carrier-protein]:malonyl-[acyl-carrier-protein] C-acyltransferase (decarboxylating), EC 2.3.1.180
   H+ + Malonyl-acyl-carrierprotein- + Acetyl-ACP -> CO2 + Acetoacetyl-ACP + ACP  (cytosol)
   Genes: NC_009089_1_1211 or NC_009089_1_1214 or NC_009089_1_1216 or NC_009089_1_2950 or NC_009089_1_815

6. (3R)-3-Hydroxybutanoyl-[acyl-carrier protein]:NADP+ oxidoreductase, EC 1.1.1.100
   NADP + (R)-3-Hydroxybutanoyl-[acyl-carrier protein] <-> H+ + NADPH + Acetoacetyl-ACP  (cytosol)
   Genes: NC_009089_1_1214 or NC_009089_1_2950 or NC_009089_1_815

7. Malonyl-CoA:[acyl-carrier-protein] S-malonyltransferase, EC 2.3.1.39
   Malonyl-CoA + ACP -> CoA + Malonyl-acyl-carrierprotein-  (cytosol)
   Genes: NC_009089_1_1213 or NC_009089_1_1214 or NC_009089_1_2950 or NC_009089_1_815

8. Octanoyl-[acyl-carrier protein]:malonyl-[acyl-carrier-protein] C-acyltransferase (decarboxylating), EC 2.3.1.180
   H+ + Octanoyl-ACP + Malonyl-acyl-carrierprotein- -> CO2 + 3-oxodecanoyl-acp + ACP  (cytosol)
   Genes: NC_009089_1_1211 or NC_009089_1_1214 or NC_009089_1_1216 or NC_009089_1_2950 or NC_009089_1_815

9. (3R)-3-Hydroxydecanoyl-[acyl-carrier-protein]:NADP+ oxidoreductase, EC 1.1.1.100
   H+ + NADPH + 3-oxodecanoyl-acp -> NADP + (R)-3-Hydroxydecanoyl-[acyl-carrier protein]  (cytosol)
   Genes: NC_009089_1_1214 or NC_009089_1_2950 or NC_009089_1_815

10. (3R)-3-Hydroxybutanoyl-[acyl-carrier-protein] hydro-lyase, EC 4.2.1.59
   (R)-3-Hydroxydecanoyl-[acyl-carrier protein] <-> H2O + (2E)-Decenoyl-[acp]  (cytosol)
   Genes: NC_009089_1_1214 or NC_009089_1_138 or NC_009089_1_2950 or NC_009089_1_815

11. Decanoyl-[acyl-carrier protein]:malonyl-CoA C-acyltransferase(decarboxylating, oxoacyl- and enoyl-reducing), EC 1.3.1.9
   H+ + NADH + (2E)-Decenoyl-[acp] -> NAD + Decanoyl-ACP  (cytosol)
   Genes: NC_009089_1_1212 or NC_009089_1_2950 or NC_009089_1_815

12. Decanoyl-[acyl-carrier protein]:malonyl-[acyl-carrier-protein] C-acyltransferase (decarboxylating), EC 2.3.1.180
   H+ + Decanoyl-ACP + Malonyl-acyl-carrierprotein- -> CO2 + 3-oxododecanoyl-acp + ACP  (cytosol)
   Genes: NC_009089_1_1211 or NC_009089_1_1214 or NC_009089_1_1216 or NC_009089_1_2950 or NC_009089_1_815

13. (3R)-3-Hydroxydodecanoyl-[acyl-carrier-protein]:NADP+ oxidoreductase, EC 1.1.1.100
   NADP + D-3-Hydroxydodecanoyl-[acp] <-> H+ + NADPH + 3-oxododecanoyl-acp  (cytosol)
   Genes: NC_009089_1_1214 or NC_009089_1_2950 or NC_009089_1_815

14. Tetradecanoyl-[acyl-carrier protein]:malonyl-[acyl-carrier-protein] C-acyltransferase (decarboxylating), EC 2.3.1.180
   H+ + Myristoyl-ACP + Malonyl-acyl-carrierprotein- -> CO2 + 3-oxohexadecanoyl-acp + ACP  (cytosol)
   Genes: NC_009089_1_1211 or NC_009089_1_1214 or NC_009089_1_1216 or NC_009089_1_2950 or NC_009089_1_815

15. (3R)-3-Hydroxypalmitoyl-[acyl-carrier-protein]:NADP+ oxidoreductase, EC 1.1.1.100
   NADP + R-3-hydroxypalmitoyl-acyl-carrierprotein- <-> H+ + NADPH + 3-oxohexadecanoyl-acp  (cytosol)
   Genes: NC_009089_1_1214 or NC_009089_1_2950 or NC_009089_1_815

16. butyryl-[acyl-carrier protein]:malonyl-[acyl-carrier-protein] C-acyltransferase (decarboxylating), EC 2.3.1.180
   H+ + Butyryl-ACP + Malonyl-acyl-carrierprotein- -> CO2 + 3-Oxohexanoyl-[acp] + ACP  (cytosol)
   Genes: NC_009089_1_1211 or NC_009089_1_1214 or NC_009089_1_1216 or NC_009089_1_2950 or NC_009089_1_815

17. (3R)-3-Hydroxyhexanoyl-[acyl-carrier-protein]:NADP+ oxidoreductase, EC 1.1.1.100
   NADP + D-3-Hydroxyhexanoyl-[acp] <-> H+ + NADPH + 3-Oxohexanoyl-[acp]  (cytosol)
   Genes: NC_009089_1_1214 or NC_009089_1_2950 or NC_009089_1_815

18. hexanoyl-[acyl-carrier protein]:malonyl-[acyl-carrier-protein] C-acyltransferase (decarboxylating), EC 2.3.1.180
   H+ + Hexanoyl-ACP + Malonyl-acyl-carrierprotein- -> CO2 + 3-oxooctanoyl-acp + ACP  (cytosol)
   Genes: NC_009089_1_1211 or NC_009089_1_1214 or NC_009089_1_1216 or NC_009089_1_2950 or NC_009089_1_815

19. (3R)-3-Hydroxyoctanoyl-[acyl-carrier-protein]:NADP+ oxidoreductase, EC 1.1.1.100
   NADP + (R)-3-Hydroxyoctanoyl-[acyl-carrier protein] <-> H+ + NADPH + 3-oxooctanoyl-acp  (cytosol)
   Genes: NC_009089_1_1214 or NC_009089_1_2950 or NC_009089_1_815

20. 3-oxoacyl-[acyl-carrier-protein] synthase (n-C12:1), EC 2.3.1.179, 2.3.1.41
   H+ + Malonyl-acyl-carrierprotein- + cis-dec-3-enoyl-[acyl-carrier protein] -> CO2 + ACP + 3-oxo-cis-dodec-5-enoyl-[acyl-carrier protein]  (cytosol)
   Genes: NC_009089_1_1216

21. 3-oxoacyl-[acyl-carrier-protein] reductase (n-C12:1), EC 1.1.1.100
   H+ + NADPH + 3-oxo-cis-dodec-5-enoyl-[acyl-carrier protein] <-> NADP + (R)-3-hydroxy-cis-dodec-5-enoyl-[acyl-carrier protein]  (cytosol)
   Genes: NC_009089_1_1214

22. 3-hydroxyacyl-[acyl-carrier-protein] dehydratase (n-C12:1), EC 4.2.1.59
   (R)-3-hydroxy-cis-dodec-5-enoyl-[acyl-carrier protein] -> H2O + trans-3-cis-5-dodecenoyl-[acyl-carrier protein]  (cytosol)
   Genes: NC_009089_1_138

23. enoyl-[acyl-carrier-protein] reductase (NADH) (n-C12:1), EC 1.3.1.9
   H+ + NADH + trans-3-cis-5-dodecenoyl-[acyl-carrier protein] <-> NAD + cis-dodec-5-enoyl-[acyl-carrier protein]  (cytosol)
   Genes: NC_009089_1_1212

24. 3-oxoacyl-[acyl-carrier-protein] synthase (n-C14:1), EC 2.3.1.179, 2.3.1.41
   H+ + Malonyl-acyl-carrierprotein- + cis-dodec-5-enoyl-[acyl-carrier protein] -> CO2 + ACP + 3-oxo-cis-myristol-7-eoyl-[acyl-carrier protein]  (cytosol)
   Genes: NC_009089_1_1216

25. 3-oxoacyl-[acyl-carrier-protein] reductase (n-C14:1), EC 1.1.1.100
   H+ + NADPH + 3-oxo-cis-myristol-7-eoyl-[acyl-carrier protein] <-> NADP + (R)-3-hydroxy-cis-myristol-7-eoyl-[acyl-carrier protein]  (cytosol)
   Genes: NC_009089_1_1214

26. 3-hydroxyacyl-[acyl-carrier-protein] dehydratase (n-C14:1), EC 4.2.1.59
   (R)-3-hydroxy-cis-myristol-7-eoyl-[acyl-carrier protein] -> H2O + trans-3-cis-7-myristoleoyl-[acyl-carrier protein]  (cytosol)
   Genes: NC_009089_1_138

27. enoyl-[acyl-carrier-protein] reductase (NADH) (n-C14:1), EC 1.3.1.9
   H+ + NADH + trans-3-cis-7-myristoleoyl-[acyl-carrier protein] <-> NAD + Tetradecenoyl-ACP  (cytosol)
   Genes: NC_009089_1_1212

28. 3-oxoacyl-[acyl-carrier-protein] synthase (n-C16:1), EC 2.3.1.179, 2.3.1.41
   H+ + Malonyl-acyl-carrierprotein- + Tetradecenoyl-ACP -> CO2 + ACP + 3-oxo-cis-palm-9-eoyl-[acyl-carrier protein]  (cytosol)
   Genes: NC_009089_1_1216

29. 3-oxoacyl-[acyl-carrier-protein] reductase (n-C16:1), EC 1.1.1.100
   H+ + NADPH + 3-oxo-cis-palm-9-eoyl-[acyl-carrier protein] <-> NADP + (R)-3-hydroxy-cis-palm-9-eoyl-[acyl-carrier protein]  (cytosol)
   Genes: NC_009089_1_1214

30. 3-hydroxyacyl-[acyl-carrier-protein] dehydratase (n-C16:1), EC 4.2.1.59
   (R)-3-hydroxy-cis-palm-9-eoyl-[acyl-carrier protein] -> H2O + trans-3-cis-9-palmitoleoyl-[acyl-carrier protein]  (cytosol)
   Genes: NC_009089_1_138

31. enoyl-[acyl-carrier-protein] reductase (NADH) (n-C16:1), EC 1.3.1.9
   H+ + NADH + trans-3-cis-9-palmitoleoyl-[acyl-carrier protein] <-> NAD + Hexadecenoyl-ACP  (cytosol)
   Genes: NC_009089_1_1212

32. 3-oxoacyl-[acyl-carrier-protein] synthase (n-C18:1), EC 2.3.1.179, 2.3.1.41
   H+ + Malonyl-acyl-carrierprotein- + Hexadecenoyl-ACP -> CO2 + ACP + 3-oxo-cis-vacc-11-enoyl-[acyl-carrier protein]  (cytosol)
   Genes: NC_009089_1_1216

33. 3-oxoacyl-[acyl-carrier-protein] reductase (n-C18:1), EC 1.1.1.100
   H+ + NADPH + 3-oxo-cis-vacc-11-enoyl-[acyl-carrier protein] <-> NADP + (R)-3-hydroxy-cis-vacc-11-enoyl-[acyl-carrier protein]  (cytosol)
   Genes: NC_009089_1_1214

34. 3-hydroxyacyl-[acyl-carrier-protein] dehydratase (n-C18:1), EC 4.2.1.59
   (R)-3-hydroxy-cis-vacc-11-enoyl-[acyl-carrier protein] -> H2O + trans-3-cis-11-vacceoyl-[acyl-carrier protein]  (cytosol)
   Genes: NC_009089_1_138

35. enoyl-[acyl-carrier-protein] reductase (NADH) (n-C18:1), EC 1.3.1.9
   H+ + NADH + trans-3-cis-11-vacceoyl-[acyl-carrier protein] <-> NAD + Octadecenoyl-ACP  (cytosol)
   Genes: NC_009089_1_1212

36. 3-oxoacyl-[acyl-carrier-protein] synthase (n-C18:0), EC 2.3.1.179, 2.3.1.41
   H+ + Malonyl-acyl-carrierprotein- + Palmitoyl-ACP -> CO2 + ACP + 3-Oxooctadecanoyl-[acyl-carrier protein]  (cytosol)
   Genes: NC_009089_1_1216

37. 3-oxoacyl-[acyl-carrier-protein] reductase (n-C18:0), EC 1.1.1.100
   H+ + NADPH + 3-Oxooctadecanoyl-[acyl-carrier protein] <-> NADP + R-3-Hydroxyoctadecanoyl-acyl-carrierprotein-  (cytosol)
   Genes: NC_009089_1_1214

38. 3-hydroxyacyl-[acyl-carrier-protein] dehydratase (n-C18:0), EC 4.2.1.59
   R-3-Hydroxyoctadecanoyl-acyl-carrierprotein- -> H2O + trans-octadec-2-enoyl-[acyl-carrier protein]  (cytosol)
   Genes: NC_009089_1_138

39. b-ketoacyl synthetase (Iso-C14:0), EC 2.3.1.179, 2.3.1.41
   12 H+ + 8 NADPH + 4 Malonyl-acyl-carrierprotein- + Iso-C6:0 ACP -> 4 H2O + 4 CO2 + 8 NADP + 4 ACP + Iso-C14:0 ACP  (cytosol)
   Genes: NC_009089_1_1216

40. b-ketoacyl synthetase (Iso-C15:0), EC 2.3.1.179, 2.3.1.41
   12 H+ + 8 NADPH + 4 Malonyl-acyl-carrierprotein- + Iso-C7:0 ACP -> 4 H2O + 4 CO2 + 8 NADP + 4 ACP + iso-C15:0 ACP  (cytosol)
   Genes: NC_009089_1_1216

41. b-ketoacyl synthetase (C15:0), EC 2.3.1.179, 2.3.1.41
   15 H+ + 10 NADPH + 5 Malonyl-acyl-carrierprotein- + Fatty Acid (n-C5:0 ACP) -> 5 H2O + 5 CO2 + 10 NADP + 5 ACP + pentadecanoyl-ACP (n-C15:0ACP)  (cytosol)
   Genes: NC_009089_1_1216

42. b-ketoacyl synthetase (Iso-C16:0), EC 2.3.1.179, 2.3.1.41
   15 H+ + 10 NADPH + 5 Malonyl-acyl-carrierprotein- + Iso-C6:0 ACP -> 5 H2O + 5 CO2 + 10 NADP + 5 ACP + Iso-C16:0 ACP  (cytosol)
   Genes: NC_009089_1_1216

43. b-ketoacyl synthetase (C17:0), EC 2.3.1.179, 2.3.1.41
   18 H+ + 12 NADPH + 6 Malonyl-acyl-carrierprotein- + Fatty Acid (n-C5:0 ACP) -> 6 H2O + 6 CO2 + 12 NADP + 6 ACP + heptadecanoyl-ACP (n-C17:0ACP)  (cytosol)
   Genes: NC_009089_1_1216

44. (3R)-3-Hydroxybutanoyl-[acyl-carrier-protein] hydro-lyase, EC 4.2.1.59
   (R)-3-Hydroxybutanoyl-[acyl-carrier protein] -> H2O + But-2-enoyl-[acyl-carrier protein]  (cytosol)
   Genes: NC_009089_1_138

45. Butyryl-[acyl-carrier protein]:malonyl-CoA C-acyltransferase(decarboxylating, oxoacyl- and enoyl-reducing), EC 1.3.1.9
   H+ + NADH + But-2-enoyl-[acyl-carrier protein] -> NAD + Butyryl-ACP  (cytosol)
   Genes: NC_009089_1_1212 or NC_009089_1_2950 or NC_009089_1_815

46. 3-hydroxyacyl-[acyl-carrier-protein] dehydratase (n-C4:0), EC 4.2.1.59
   (R)-3-Hydroxyacyl-[acyl-carrier protein] <-> H2O + But-2-enoyl-[acyl-carrier protein]  (cytosol)
   Genes: NC_009089_1_138

47. (3R)-3-Hydroxybutanoyl-[acyl-carrier-protein] hydro-lyase, EC 4.2.1.59
   D-3-Hydroxyhexanoyl-[acp] <-> H2O + (2E)-Hexenoyl-[acp]  (cytosol)
   Genes: NC_009089_1_1214 or NC_009089_1_138 or NC_009089_1_2950 or NC_009089_1_815

48. Hexanoyl-[acyl-carrier protein]:malonyl-CoA C-acyltransferase(decarboxylating, oxoacyl- and enoyl-reducing), EC 1.3.1.9
   H+ + NADH + (2E)-Hexenoyl-[acp] -> NAD + Hexanoyl-ACP  (cytosol)
   Genes: NC_009089_1_1212 or NC_009089_1_2950 or NC_009089_1_815

49. (3R)-3-Hydroxypalmitoyl-[acyl-carrier-protein] hydro-lyase, EC 4.2.1.59
   R-3-hydroxypalmitoyl-acyl-carrierprotein- <-> H2O + (2E)-Hexadecenoyl-[acp]  (cytosol)
   Genes: NC_009089_1_1214 or NC_009089_1_138 or NC_009089_1_2950 or NC_009089_1_815

50. Hexadecanoyl-[acyl-carrier protein]:malonyl-CoA C-acyltransferase(decarboxylating, oxoacyl- and enoyl-reducing), EC 1.3.1.9
   H+ + NADH + (2E)-Hexadecenoyl-[acp] -> NAD + hexadecanoyl-acp  (cytosol)
   Genes: NC_009089_1_1212 or NC_009089_1_2950 or NC_009089_1_815

51. trans hexadecenoyl-[acp] reductase, EC 1.3.1.9
   H+ + NADH + (2E)-Hexadecenoyl-[acp] -> NAD + Palmitoyl-ACP  (cytosol)
   Genes: NC_009089_1_1212

52. (3R)-3-Hydroxybutanoyl-[acyl-carrier-protein] hydro-lyase, EC 4.2.1.59
   (R)-3-Hydroxyoctanoyl-[acyl-carrier protein] -> H2O + (2E)-Octenoyl-[acp]  (cytosol)
   Genes: NC_009089_1_1214 or NC_009089_1_138 or NC_009089_1_2950 or NC_009089_1_815

53. Octanoyl-[acyl-carrier protein]:malonyl-CoA C-acyltransferase(decarboxylating, oxoacyl- and enoyl-reducing), EC 1.3.1.9
   H+ + NADH + (2E)-Octenoyl-[acp] -> NAD + Octanoyl-ACP  (cytosol)
   Genes: NC_009089_1_1212 or NC_009089_1_2950 or NC_009089_1_815

54. (3R)-3-Hydroxypalmitoyl-[acyl-carrier-protein] hydro-lyase, EC 4.2.1.59
   HMA <-> H2O + (2E)-Tetradecenoyl-[acp]  (cytosol)
   Genes: NC_009089_1_1214 or NC_009089_1_138 or NC_009089_1_2950 or NC_009089_1_815

55. Tetradecanoyl-[acyl-carrier protein]:malonyl-CoA C-acyltransferase(decarboxylating, oxoacyl- and enoyl-reducing), EC 1.3.1.9
   H+ + NADH + (2E)-Tetradecenoyl-[acp] -> NAD + Myristoyl-ACP  (cytosol)
   Genes: NC_009089_1_1212 or NC_009089_1_2950 or NC_009089_1_815

56. 4-methyl-3-oxo-hexanoyl-ACP:NADP+ oxidoreductase, EC 1.1.1.100
   H+ + NADPH + 4-methyl-3-oxo-hexanoyl-ACP <-> NADP + 4-methyl-3-hydroxy-hexanoyl-ACP  (cytosol)
   Genes: NC_009089_1_1214

57. 6-methyl-3-oxo-octanoyl-ACP:NADP+ oxidoreductase, EC 1.1.1.100
   H+ + NADPH + 6-methyl-3-oxo-octanoyl-ACP <-> NADP + 6-methyl-3-hydroxy-octanoyl-ACP  (cytosol)
   Genes: NC_009089_1_1214

58. 8-methyl-3-oxo-decanoyl-ACP:NADP+ oxidoreductase, EC 1.1.1.100
   H+ + NADPH + 8-methyl-3-oxo-decanoyl-ACP <-> NADP + 8-methyl-3-hydroxy-decanoyl-ACP  (cytosol)
   Genes: NC_009089_1_1214

59. 10-methyl-3-oxo-dodecanoyl-ACP:NADP+ oxidoreductase, EC 1.1.1.100
   H+ + NADPH + 10-methyl-3-oxo-dodecanoyl-ACP <-> NADP + 10-methyl-3-hydroxy-dodecanoyl-ACP  (cytosol)
   Genes: NC_009089_1_1214

60. 12-methyl-3-oxo-tetra-decanoyl-ACP:NADP+ oxidoreductase, EC 1.1.1.100
   H+ + NADPH + 12-methyl-3-oxo-tetra-decanoyl-ACP <-> NADP + 12-methyl-3-hydroxy-tetra-decanoyl-ACP  (cytosol)
   Genes: NC_009089_1_1214

61. 14-methyl-3-oxo-hexa-decanoyl-ACP:NADP+ oxidoreductase, EC 1.1.1.100
   H+ + NADPH + 14-methyl-3-oxo-hexa-decanoyl-ACP <-> NADP + 14-methyl-3-hydroxy-hexa-decanoyl-ACP  (cytosol)
   Genes: NC_009089_1_1214

62. 5-methyl-3-oxo-hexanoyl-ACP:NADP+ oxidoreductase, EC 1.1.1.100
   H+ + NADPH + 5-methyl-3-oxo-hexanoyl-ACP <-> NADP + 5-methyl-3-hydroxy-hexanoyl-ACP  (cytosol)
   Genes: NC_009089_1_1214

63. 7-methyl-3-oxo-octanoyl-ACP:NADP+ oxidoreductase, EC 1.1.1.100
   H+ + NADPH + 7-methyl-3-oxo-octanoyl-ACP <-> NADP + 7-methyl-3-hydroxy-octanoyl-ACP  (cytosol)
   Genes: NC_009089_1_1214

64. 9-methyl-3-oxo-decanoyl-ACP:NADP+ oxidoreductase, EC 1.1.1.100
   H+ + NADPH + 9-methyl-3-oxo-decanoyl-ACP <-> NADP + 9-methyl-3-hydroxy-decanoyl-ACP  (cytosol)
   Genes: NC_009089_1_1214

65. 11-methyl-3-oxo-dodecanoyl-ACP:NADP+ oxidoreductase, EC 1.1.1.100
   H+ + NADPH + 11-methyl-3-oxo-dodecanoyl-ACP <-> NADP + 11-methyl-3-hydroxy-dodecanoyl-ACP  (cytosol)
   Genes: NC_009089_1_1214

66. 13-methyl-3-oxo-tetra-decanoyl-ACP:NADP+ oxidoreductase, EC 1.1.1.100
   H+ + NADPH + 13-methyl-3-oxo-tetra-decanoyl-ACP <-> NADP + 13-methyl-3-hydroxy-tetra-decanoyl-ACP  (cytosol)
   Genes: NC_009089_1_1214

67. 15-methyl-3-oxo-hexa-decanoyl-ACP:NADP+ oxidoreductase, EC 1.1.1.100
   H+ + NADPH + 15-methyl-3-oxo-hexa-decanoyl-ACP <-> NADP + 15-methyl-3-hydroxy-hexa-decanoyl-ACP  (cytosol)
   Genes: NC_009089_1_1214

68. 4-methyl-3-oxo-pentanoyl-ACP:NADP+ oxidoreductase, EC 1.1.1.100
   H+ + NADPH + 4-methyl-3-oxo-pentanoyl-ACP <-> NADP + 4-methyl-3-hydroxy-pentanoyl-ACP  (cytosol)
   Genes: NC_009089_1_1214

69. 6-methyl-3-oxo-heptanoyl-ACP:NADP+ oxidoreductase, EC 1.1.1.100
   H+ + NADPH + 6-methyl-3-oxo-heptanoyl-ACP <-> NADP + 6-methyl-3-hydroxy-heptanoyl-ACP  (cytosol)
   Genes: NC_009089_1_1214

70. 8-methyl-3-oxo-nonanoyl-ACP:NADP+ oxidoreductase, EC 1.1.1.100
   H+ + NADPH + 8-methyl-3-oxo-nonanoyl-ACP <-> NADP + 8-methyl-3-hydroxy-nonanoyl-ACP  (cytosol)
   Genes: NC_009089_1_1214

71. 10-methyl-3-oxo-undecanoyl-ACP:NADP+ oxidoreductase, EC 1.1.1.100
   H+ + NADPH + 10-methyl-3-oxo-undecanoyl-ACP <-> NADP + 10-methyl-3-hydroxy-undecanoyl-ACP  (cytosol)
   Genes: NC_009089_1_1214

72. 12-methyl-3-oxo-tridecanoyl-ACP:NADP+ oxidoreductase, EC 1.1.1.100
   H+ + NADPH + 12-methyl-3-oxo-tridecanoyl-ACP <-> NADP + 12-methyl-3-hydroxy-tridecanoyl-ACP  (cytosol)
   Genes: NC_009089_1_1214

73. 14-methyl-3-oxo-pentadecanoyl-ACP:NADP+ oxidoreductase, EC 1.1.1.100
   H+ + NADPH + 14-methyl-3-oxo-pentadecanoyl-ACP <-> NADP + 14-methyl-3-hydroxy-pentadecanoyl-ACP  (cytosol)
   Genes: NC_009089_1_1214

74. 3-Hydroxyoctodecanoyl-ACP:NADP+ oxidoreductase, EC 1.1.1.100
   H+ + NADPH + 3-Oxooctodecanoyl-ACP <-> NADP + 3-Hydroxyoctodecanoyl-ACP  (cytosol)
   Genes: NC_009089_1_1214

75. acyl-[acyl-carrier-protein]:NAD+ oxidoreductase, EC 1.3.1.9
   H+ + NADH + trans-2,3-Dehydroacyl-[acyl-carrier protein] -> NAD + Acyl-[acyl-carrier protein]  (cytosol)
   Genes: NC_009089_1_1212

76. S-Adenosyl-L-methionine:unsaturated-phospholipid methyltransferase (cyclizing), EC 2.1.1.79
   S-Adenosyl-L-methionine + Phospholipid olefinic fatty acid -> H+ + S-Adenosyl-homocysteine + Phospholipid cyclopropane fatty acid  (cytosol)
   Genes: NC_009089_1_190

77. (3R)-3-Hydroxypalmitoyl-[acyl-carrier protein] hydro-lyase, EC 4.2.1.59
   R-3-hydroxypalmitoyl-acyl-carrierprotein- <-> H2O + 2-Hexadecenoyl-[acyl-carrier protein]  (cytosol)
   Genes: NC_009089_1_138

78. rxn07579, EC 1.3.1.9
   H+ + NADH + (2E)-Octadecenoyl-[acp] -> NAD + Stearoyl-[acyl-carrier protein]  (cytosol)
   Genes: NC_009089_1_1212

79. cyclopropane fatty acid synthase (Phosphatidylethanolamine, n-C16:0), EC 2.1.1.79
   2 S-Adenosyl-L-methionine + phosphatidylethanolamine dihexadec-9enoyl -> 3 H+ + 2 S-Adenosyl-homocysteine + cyclopropane phosphatidylethanolamine dihexadec-9,10-cyclo-anoyl  (cytosol)
   Genes: NC_009089_1_190

80. cyclopropane fatty acid synthase (Phosphatidylglycerol, n-C16:0), EC 2.1.1.79
   2 S-Adenosyl-L-methionine + Phosphatidylglycerol dihexadec-9-enoyl -> 2 H+ + 2 S-Adenosyl-homocysteine + cyclopropane phosphatidylglycerol dihexadec-9,10-cyclo-anoyl  (cytosol)
   Genes: NC_009089_1_190

81. cyclopropane fatty acid synthase (Phosphatidylethanolamine, n-C18:0), EC 2.1.1.79
   2 S-Adenosyl-L-methionine + phosphatidylethanolamine dioctadec-11-enoyl -> 3 H+ + 2 S-Adenosyl-homocysteine + cyclopropane phosphatidylethanolamine dioctadec-11,12-cyclo-anoyl  (cytosol)
   Genes: NC_009089_1_190

82. cyclopropane fatty acid synthase (Phosphatidylglycerol, n-C18:0), EC 2.1.1.79
   2 S-Adenosyl-L-methionine + Phosphatidylglycerol dioctadec-11-enoyl -> 2 H+ + 2 S-Adenosyl-homocysteine + cyclopropane phosphatidylglycerol dioctadec-11,12-cyclo-anoyl  (cytosol)
   Genes: NC_009089_1_190

Subsystem: mycolate biosynthesis